A KEGG organism pathway
Organism: Bradyrhizobium sp. BWA-3-5 (Prokaryotes > Bacteria > Alphaproteobacteria > Bradyrhizobium)
Genes are placed on KEGG's reference pathway by orthology. The organism may not use every step.
Only part of this genome's gene assignments is listed here.

Reactions
  Homogentisate => 4-Maleylacetoacetate. Homogentisate + Oxygen <=> 4-Maleylacetoacetate (R02519, EC 1.13.11.5). Catalysed by homogentisate 1,2-dioxygenase: hmgA (RX331_02410).
  4-Maleylacetoacetate <=> 4-Fumarylacetoacetate (R03181, EC 5.2.1.2). Catalysed by maleylacetoacetate isomerase: maiA (RX331_35360), maiA (RX331_36670).
  4-Fumarylacetoacetate => Fumarate + Acetoacetate. Acetoacetate + Fumarate <=> 4-Fumarylacetoacetate + H2O (R01364, EC 3.7.1.2). Catalysed by fumarylacetoacetase: fahA (RX331_02415).
  Acrylonitrile => Acrylamide. Acrylamide <=> Acrylonitrile + H2O (R05379, EC 4.2.1.84). Catalysed by nitrile hydratase subunit alpha: nthA (RX331_19310); nitrile hydratase subunit beta: nthB (RX331_19315).
  Acrylamide => Acrylic acid. Acrylic acid + Ammonia <=> Acrylamide + H2O (R05551, EC 3.5.1.4). Catalysed by amidase: RX331_29155, RX331_35040.
  3-Vinylcatechol => 2-Hydroxy-6-oxoocta-2,4,7-trienoate. 3-Vinylcatechol + Oxygen <=> 2-Hydroxy-6-oxoocta-2,4,7-trienoate (R05404, EC 1.13.11.2). Catalysed by catechol 2,3-dioxygenase: RX331_36015.
  Phenylacetonitrile => 2-Phenylacetamide. Phenylacetonitrile + H2O <=> 2-Phenylacetamide (R07854, EC 4.2.1.84). Catalysed by nitrile hydratase subunit alpha: nthA; nitrile hydratase subunit beta: nthB.
  2-Phenylacetamide => Phenylacetic acid. 2-Phenylacetamide + H2O <=> Phenylacetic acid + Ammonia (R02540, EC 3.5.1.4). Catalysed by amidase: RX331_29155, RX331_35040.

Name of this pathway: Styrene degradation - Bradyrhizobium sp. BWA-3-5
KEGG pathway brab00643
Class: Metabolism > Xenobiotics biodegradation and metabolism
